NT5075 (franciscozorrilla/melanie_screen_GEMs): Anaplerotic Reactions
Organism: an organism or community that the file does not name
4 reactions and 3 genes.
The model file names no subsystems; reactions are grouped by the subsystem or pathway that their identifiers have in BiGG, VMH, KEGG or MetaCyc, so a group may be only a fragment of its pathway.

1. Malic enzyme (NAD), EC 1.1.1.39
   L-Malate + Nicotinamide adenine dinucleotide -> CO2 + Nicotinamide adenine dinucleotide - reduced + Pyruvate  (cytosol)
   Genes: NC_012778_1_1364

2. Malic enzyme (NADP), EC 1.1.1.40
   L-Malate + Nicotinamide adenine dinucleotide phosphate -> CO2 + Nicotinamide adenine dinucleotide phosphate - reduced + Pyruvate  (cytosol)
   Genes: NC_012778_1_1364

3. Inorganic diphosphatase, EC 3.6.1.1
   H2O + Diphosphate -> H+ + 2 Phosphate  (cytosol)
   Genes: NC_012778_1_464

4. Phosphoenolpyruvate carboxykinase, EC 4.1.1.49
   ATP + Oxaloacetate -> ADP + CO2 + Phosphoenolpyruvate  (cytosol)
   Genes: NC_012778_1_1097

Genes: NC_012778_1_1364, NC_012778_1_464, NC_012778_1_1097